One subsystem of AGORA2 Escherichia coli O26 H11 str CVM10021, a genome-scale metabolic model of Escherichia coli O26 H11 str CVM10021, version 2.01: 7 reactions and 7 genes.

reaction | equation | compartment | EC | gene rule | PMID
(S)-3-Hydroxybutanoyl-coa[c] 3-epimerase | (S)-3-hydroxybutanoyl-CoA(4-) <=> (R)-3-hydroxybutanoyl-CoA(4-) | cytosol | 5.1.2.3 | BC55_RS08220 or BC55_RS21725 | -
(R)-3-Hydroxybutanoate:NAD+ oxidoreductase | (R)-3-hydroxybutyrate + NAD+ <=> Acetoacetate + H+ + NADH | cytosol | 1.1.1.30 | BC55_RS14570 | -
glutaryl-CoA dehydrogenase | FAD + glutaryl-CoA(5-) + H+ => crotonoyl-CoA(4-) + CO2 + FADH2 | cytosol | 1.3.8.6 | - | -
acyl-CoA dehydrogenase (butanoyl-CoA) | crotonoyl-CoA(4-) + H+ + NADH <=> Butanoyl-CoA + NAD+ | cytosol | 1.3.8.1 | BC55_RS04995 | -
malate decarboxylating oxidoreductase (decarboxylating) | D-Malate + NAD+ => CO2 + NADH + Pyruvate | cytosol | 1.1.1.83 | BC55_RS01175 and BC55_RS01175 | -
succinate-semialdehyde dehydrogenase (NAD), reversible | H2O + NAD+ + Succinic semialdehyde <=> 2 H+ + NADH + Succinate | cytosol | 1.2.1.16, 1.2.1.24 | BC55_RS09025 | -
succinate-semialdehyde dehydrogenase (NADP), reversible | H2O + NADP+ + Succinic semialdehyde <=> 2 H+ + NADPH + Succinate | cytosol | 1.2.1.16 | BC55_RS25560 | -

Subsystem: Butanoate metabolism